Pathway: alpha-Linolenic acid metabolism - Enterobacter sp. DSM 30060
KEGG pathway ens00592
Organism: Enterobacter sp. DSM 30060 (Prokaryotes > Bacteria > Enterobacteria > Enterobacter)
Projected from a reference pathway through KEGG orthologs, so not all of it need apply to this organism.
Class: Metabolism > Lipid metabolism

## Reactions
- 3-Oxo-OPC8-CoA => OPC6-CoA. OPC6-CoA + Acetyl-CoA <=> CoA + 3-Oxo-OPC8-CoA (R07891, EC 2.3.1.16). Catalysed by acetyl-CoA acyltransferase: fadI (HWQ15_01140), fadA (HWQ15_07125).
- 3-Oxo-OPC6-CoA => OPC4-CoA. OPC4-CoA + Acetyl-CoA <=> CoA + 3-Oxo-OPC6-CoA (R07895, EC 2.3.1.16). Catalysed by acetyl-CoA acyltransferase: fadI, fadA.
- 3-Oxo-OPC4-CoA => (+)-7-Isojasmonic acid CoA. (+)-7-Isojasmonic acid CoA + Acetyl-CoA <=> CoA + 3-Oxo-OPC4-CoA (R07899, EC 2.3.1.16). Catalysed by acetyl-CoA acyltransferase: fadI, fadA.
- Phosphatidylcholine => (9Z,12Z,15Z)-Octadecatrienoic acid. Phosphatidylcholine + H2O <=> 1-Acyl-sn-glycero-3-phosphocholine + (9Z,12Z,15Z)-Octadecatrienoic acid (R07859, EC 3.1.1.4). Catalysed by phospholipase A1/A2: pldA (HWQ15_09300).
- Phosphatidylcholine => (9Z,12Z,15Z)-Octadecatrienoic acid. Phosphatidylcholine + H2O <=> 2-Acyl-sn-glycero-3-phosphocholine + (9Z,12Z,15Z)-Octadecatrienoic acid (R07860, EC 3.1.1.32). Catalysed by phospholipase A1/A2: pldA.
